Organism: Dyadobacter fermentans DSM 18053
Category: Metabolite Pathway / Metabolic
Propagated by homology from SMP0001907

Description
PreQ0 or 7-cyano-7-carbaguanine is biosynthesized by degrading GTP. GTP first interacts with water through a GTP cyclohydrolase resulting in the release of a formate, a hydrogen ion and a 7,8-dihydroneopterin 3'-triphosphate. The latter compound then interacts with water through a 6-carboxy-5,6,7,8-tetrahydropterin synthase resulting in a acetaldehyde, triphosphate, 2 hydrogen ion and 6-carboxy-5,6,7,8-tetrahydropterin. The latter compound then reacts spontaneously with a hydrogen ion resulting in the release of a ammonium molecule and a 7-carboxy-7-deazaguanine. This compound then interacts with ATP and ammonium through 7-cyano-7-deazaguanine synthase resulting in the release of water, phosphate, ADP, hydrogen ion and a 7-cyano-7-carbaguanine. The degradation of 7-cyano-7-deazaguanine can lead to produce a preQ1 or a queuine by reacting with 3 hydrogen ions and 2 NADPH through a 7-cyano-7-deazaguanine reductase. PreQ1 then interacts with a guanine 34 in tRNA through a tRNA-guanine transglycosylase resulting in a release of a guanine and a 7-aminomethyl-7-deazaguanosine 34 in tRNA. This nucleic acid then interacts with SAM through a S-adenosylmethionine tRNA ribosyltransferase-isomerase resulting in a release of a hydrogen ion, L-methionine, adenine and an epoxyqueuosine

Pathway: PreQ0 Metabolism (SMP0461897)